SRR22360819_bin.26 (ParkinsonLab/Chicken_microbiome): glycogen degradation I
Organism: an organism or community that the file does not name
10 reactions and 5 genes.

reaction | equation | compartment | EC | gene rule | PMID
rxn00575_c0: sucrose glucohydrolase | H2O + Sucrose → D-Glucose + D-Fructose | cytosol | 3.2.1.26, 3.2.1.48 | k141_48481_17718_16447 or k141_87453_3920_2607 | -
rxn08126_c0: Amylomaltase (maltotriose) | Maltose + Amylotriose ⇌ D-Glucose + Maltotetraose | cytosol | 2.4.1.25, 2.4.1.3 | k141_155486_1355_2848 | -
rxn08127_c0: Amylomaltase (maltotetraose) | Maltose + Maltotetraose ⇌ D-Glucose + Maltopentaose | cytosol | 2.4.1.25, 2.4.1.3 | k141_155486_1355_2848 | -
rxn08128_c0: Amylomaltase (maltopentaose) | Maltose + Maltopentaose ⇌ D-Glucose + Maltohexaose | cytosol | 2.4.1.25, 2.4.1.3 | k141_155486_1355_2848 | -
rxn08129_c0: Amylomaltase (maltohexaose) | Maltose + Maltohexaose ⇌ D-Glucose + Maltoheptaose | cytosol | 2.4.1.25, 2.4.1.3 | k141_155486_1355_2848 | -
rxn00704_c0: alpha-D-Glucose 1-phosphate 1,6-phosphomutase | Glucose-1-phosphate ⇌ D-glucose-6-phosphate | cytosol | 5.4.2.2, 2.7.5.1 | k141_60154_6462_4954 | -
rxn00778_c0: D-Ribose 1,5-phosphomutase | Ribose 1-phosphate ⇌ ribose-5-phosphate | cytosol | 5.4.2.7, 2.7.5.6 | k141_158960_7090_8205 or k141_60154_6462_4954 | -
rxn02379_c0: alpha-D-Hexose 1-phosphate 1,6-phosphomutase | alpha-D-Hexose 1-phosphate ⇌ alpha-D-Hexose 6-phosphate | cytosol | 5.4.2.2, 2.7.5.1 | k141_60154_6462_4954 | -
rxn12204_c0: alpha-D-glucose 1,6-phosphomutase | Glucose-1-phosphate ⇌ beta-D-Glucose 6-phosphate | cytosol | 5.4.2.2, 2.7.5.1 | k141_60154_6462_4954 | -
rxn15115_c0: D-Ribose 1,5-phosphomutase | Ribose 1-phosphate ⇌ alpha-D-Ribose 5-phosphate | cytosol | 5.4.2.7, 2.7.5.6 | k141_158960_7090_8205 or k141_60154_6462_4954 | -

Genes: k141_48481_17718_16447, k141_87453_3920_2607, k141_60154_6462_4954, k141_158960_7090_8205, k141_155486_1355_2848